lane121s003979_bin.1.s (franciscozorrilla/soil_auxo): genome-scale metabolic model of an organism or community that the file does not name
File lane121s003979_bin.1.s.xml in the GitHub repository franciscozorrilla/soil_auxo.
Description: This model was built with CarveMe version 1.5.1

The model has 1776 reactions, 1221 metabolites and 927 genes. Metabolites by compartment: cytosol 783, periplasm 222, extracellular space 216.
The model file names no subsystems; reactions are grouped by the subsystem or pathway that their identifiers have in BiGG, VMH, KEGG or MetaCyc, so a group may be only a fragment of its pathway.

Subsystems (reactions, genes):
- Exchange and demand reactions: 220, 0
- Transport, Inner Membrane: 179, 94
- Transport: 136, 146
- Glycerophospholipid metabolism: 101, 13
- Cofactor and Prosthetic Group Biosynthesis: 101, 103
- Nucleotide Salvage Pathway: 100, 60
- Transport, Outer Membrane Porin: 93, 1
- Alternate Carbon Metabolism: 82, 58
- Inorganic Ion Transport and Metabolism: 42, 24
- Cell Envelope Biosynthesis: 40, 30
- Transport, extracellular: 39, 40
- Membrane Lipid Metabolism: 32, 16
- Arginine and proline metabolism: 29, 41
- Murein Recycling: 27, 12
- Amino acids and related molecules: 27, 22
- Transport, Outer Membrane: 23, 1
- Methionine Metabolism: 22, 18
- Tyrosine, Tryptophan, and Phenylalanine Metabolism: 21, 21
- Purine and Pyrimidine Biosynthesis: 20, 21
- Valine, leucine, and isoleucine metabolism: 19, 16
- Glycolysis / Gluconeogenesis: 19, 31
- Carbohydrates and related molecules: 17, 14
- Oxidative Phosphorylation: 15, 22
- Nucleotides and nucleic acids: 14, 8
- Cysteine Metabolism: 14, 18
- Threonine and Lysine Metabolism: 13, 16
- Lipids: 12, 17
- Nitrogen metabolism: 12, 5
- Folate Metabolism: 12, 12
- Histidine metabolism: 12, 13
- Pentose phosphate pathway: 12, 8
- Murein Biosynthesis: 12, 10
- Pyruvate metabolism: 10, 10
- Citric Acid Cycle: 10, 14
- Glycine and Serine Metabolism: 10, 12
- Amino Acid Metabolism: 9, 1
- Alanine and Aspartate Metabolism: 9, 15
- Alternate Carbon and Nitrogen source, Amines and Polyamines Metabolism: 7, 0
- Anaplerotic Reactions: 7, 9
- Coenzymes and prosthetic groups: 6, 7
- Lysine metabolism: 6, 2
- Membrane bioenergetics: 6, 16
- Valine, leucine and isoleucine degradation: 6, 8
- Fatty Acid Degradation: 5, 9
- Nucleotide Metabolism: 5, 4
- Glycine, serine and threonine metabolism: 5, 2
- 4 hydroxyphenylacetate catabolism: 5, 1
- Methylglyoxal Metabolism: 4, 5
- Starch and sucrose metabolism: 4, 3
- Butanoate metabolism: 4, 5
- Purine metabolism: 4, 4
- Pyrimidine metabolism: 4, 3
- Glyoxylate Metabolism: 4, 2
- Fatty acid synthesis: 4, 9
- Reactions with no subsystem: 4, 2
- Xylan Metabolism: 4, 1
- 1 2 Propanediol Catabolism: 3, 1
- Transport of unknown mechanism: 3, 0
- Propanoate metabolism: 3, 2
- Glycerolipid metabolism: 3, 3
- Sulfur metabolism: 3, 1
- Cell Envelope Biosynthesis, Cellulose Metabolism: 3, 0
- Aromatic Compound degradation: 3, 2
- Folate biosynthesis: 3, 2
- Fatty acid activation: 3, 4
- Fatty Acid Metabolism: 3, 0
- Glutamate metabolism: 3, 3
- Glyoxylate and dicarboxylate metabolism: 3, 3
- Central Metabolism: 3, 2
- Nucleotides: 2, 1
- ATP-driven transport: 2, 6
- ROS Detoxification: 2, 5
- Cysteine and methionine metabolism: 2, 0
- Polyprenyl Metabolism: 2, 0
- Riboflavin metabolism: 2, 2
- Phosphate and sulfur: 2, 0
- TCA cycle: 2, 3
- PEP-dependent transporter: 2, 0
- Glucan Metabolism: 2, 1
- Carbohydrate Metabolism: 2, 0
- Tyrosine metabolism: 2, 1
- Cofactor and Prosthetic Group Metabolism: 2, 6
- Respiratory chain: 2, 4
- Biomass and maintenance functions: 2, 2
- Ubiquinone and other terpenoid-quinone biosynthesis: 1, 1
- Complex Alcohol Metabolism: 1, 1
- Benzoate degradation: 1, 1
- Secondary transporters: 1, 0
- Alternate Carbon, Butanediol Metabolism: 1, 3
- Lysine biosynthesis: 1, 1
- Purine metabolism (De novo): 1, 2
- Redox Metabolism: 1, 1
- Lysine degradation: 1, 0
- Phenylalanine, tyrosine and tryptophan biosynthesis: 1, 2
- arsenate detoxification II: 1, 1
- Sulfite metabolism: 1, 1
- Other Amino Acid Metabolism: 1, 1
- Phenylacetyl-CoA pathway: 1, 2
- Alternate Carbon and Nitrogen source, D Amino acids Metabolism: 1, 0
- Energy Metabolism: 1, 3
- Fructose and mannose metabolism: 1, 2
- Methane metabolism: 1, 2
- Iron uptake and metabolism: 1, 0
- Galactose metabolism: 1, 1
- One carbon pool by folate: 1, 1
- Lipid Metabolism: 1, 0
- Alternate Carbon, Ascorbate and Aldarate Metabolism: 1, 0
- Glutathione metabolism: 1, 1
- Nitrite metabolism: 1, 1
- Cholesterol metabolism: 1, 0
- Terpenoid backbone biosynthesis: 1, 1
- Fatty acid elongation: 1, 6
- Laminarine Metabolism: 1, 1
- Alternate Carbon: 1, 0
- Inositol Metabolism: 1, 1
- Nicotinate and nicotinamide metabolism: 1, 1
- Aromatic Acid Breakdown: 1, 1
- Photorespiration/Glyoxylate Degredation: 1, 2
- Porphyrin and chlorophyll metabolism: 1, 0
- Phenylalanine metabolism: 1, 0
- NAD Metabolism: 1, 2
- Vitamins and Cofactor Biosynthesis: 1, 1
- Aromatic Compounds Degradation, Phenylacetyl CoA Catabolom: 1, 1
- Translation: 1, 1
- Glycogen and sucrose metabolism: 1, 0
- Alanine, aspartate and glutamate metabolism: 1, 1
- Oxidoreduction of electron transfer metabolites: 1, 1
- FUM transport: 1, 1
- Thiamine metabolism: 1, 2
- Tryptophan metabolism: 1, 1
- Aminosugar metabolism: 1, 1
- Nucleotide interconversion: 1, 0

Biomass reaction Biomass reaction: 0.000223 10-Formyltetrahydrofolate + 0.513689 L-Alanine + 0.000223 S-Adenosyl-L-methionine + 0.295792 L-Arginine + 0.241055 L-Asparagine + 0.241055 L-Aspartate + 54.1248 ATP + 0.005205 Calcium + 0.005205 Chloride + 0.000576 Coenzyme A + 0.0001 Co2+ + 0.133508 CTP + 0.000709 Copper + 0.09158 L-Cysteine + 0.026166 DATP + 0.027017 DCTP + 0.027017 DGTP + 0.026166 DTTP + 0.000223 Flavin adenine dinucleotide oxidized + 0.006715 Fe2+ + 0.007808 Iron (Fe3+) + 0.26316 L-Glutamine + 0.26316 L-Glutamate + 0.612638 Glycine + 0.215096 GTP + 48.6015 H2O + 0.094738 L-Histidine + 0.290529 L-Isoleucine + 0.195193 Potassium + 0.450531 L-Leucine + 0.343161 L-Lysine + 0.153686 L-Methionine + 0.008675 Magnesium + 0.000223 5,10-Methylenetetrahydrofolate + 0.000691 Manganese + 0.0001 Menaquinol 8 + 0.001831 Nicotinamide adenine dinucleotide + 0.000447 Nicotinamide adenine dinucleotide phosphate + 0.185265 L-Phenylalanine + 0.221055 L-Proline + 0.000223 Pyridoxal 5'-phosphate + 0.000223 Riboflavin C17H20N4O6 + 0.215792 L-Serine + 0.004338 Sulfate + 0.000223 5,6,7,8-Tetrahydrofolate + 0.000223 Thiamine diphosphate + 0.253687 L-Threonine + 0.056843 L-Tryptophan + 0.137896 L-Tyrosine + 0.1 Undecaprenyl-diphospho-N-acetylmuramoyl-(N-acetylglucosamine)-L-ala-D-glu-meso-2,6-diaminopimeloyl-D-ala-D-ala + 0.144104 UTP + 0.423162 L-Valine + 0.000341 Zinc => 53.95 ADP + 53.95 H+ + 53.9457 Phosphate + 0.773903 Diphosphate